Result_A_niger_iMA871 (ankueken/SCC): Pyrimidine degradation
Organism: an organism or community that the file does not name
12 reactions and 5 genes.

reaction | equation | compartment | EC | gene rule | PMID
Purine-nucleoside phosphorylase | Thymine + Deoxy-ribose 1-phosphate -> Thymidine + Orthophosphate | several | - | g178461 | -
5'-nucleotidase | H2O + UMP -> Orthophosphate + Uridine | several | - | g128775 | -
Uridine hydrolase | H2O + Uridine -> D-Ribose + Uracil | several | - | g42881 | -
Purine-nucleoside phosphorylase | Uracil + Deoxy-ribose 1-phosphate -> Deoxyuridine + Orthophosphate | several | - | g178461 | -
CMP glycosylase | H2O + CMP -> Cytosine + D-Ribose 5-phosphate | several | - | - | -
Cytosine deaminase | H2O + Cytosine -> NH3 + Uracil | several | - | g206127 | -
5'-nucleotidase | H2O + CMP -> Cytidine + Orthophosphate | several | - | g128775 | -
Cytidine deaminase | H2O + Cytidine -> NH3 + Uridine | several | - | g50782 | -
5'-nucleotidase | H2O + dTMP -> Thymidine + Orthophosphate | several | - | g128775 | -
5'-nucleotidase | H2O + dUMP -> Deoxyuridine + Orthophosphate | several | - | g128775 | -
5'-nucleotidase | H2O + dCMP -> Deoxycytidine + Orthophosphate | several | - | g128775 | -
Deoxycytidine deaminase | H2O + Deoxycytidine -> NH3 + Deoxyuridine | several | - | g50782 | -

Genes: g178461, g128775, g206127, g50782, g42881